One subsystem of BOFsensitivity_Pt (jdtibochab/sensitivityAnalysis), a genome-scale metabolic model of Phaeodactylum tricornutum CCAP 1055/1: 37 reactions and 8 genes.

reaction | equation | compartment | EC | gene rule | PMID
(3Z)-butenoyl-CoA isomerase | Vinylacetyl-CoA => Crotonoyl-CoA | mitochondrion | - | PHATRDRAFT_18064 | -
Acetyl Coa carboxylase  mitochondrial | ATP + Acetyl-CoA + Bicarbonate <=> H+ + Phosphate + ADP + Malonyl CoA | mitochondrion | 6.4.1.2 | - | -
Malonyl CoA ACP transacylase  mitochondrial | Malonyl CoA + Acyl carrier protein <=> CoA + Malonyl-[acyl-carrier protein] | mitochondrion | 2.3.1.-, 2.3.1.0, 2.3.1.39 | FABD [PHATRDRAFT_37652] | -
3-oxoacyl-[acyl-carrier-protein] synthase (C4:0 forming)(mitochondrial) | H+ + Malonyl-[acyl-carrier protein] + Acetyl-ACP => CO2 + Acyl carrier protein + Acetoacetyl-ACP | mitochondrion | - | FABFb [PHATRDRAFT_18940] | -
Acetyl CoA ACP transacylase | Acetyl-CoA + Acyl carrier protein => CoA + Acetyl-ACP | mitochondrion | 2.3.1.-, 2.3.1.179, 2.3.1.180 | FABD [PHATRDRAFT_37652] | -
3-oxoacyl-[acyl-carrier-protein] reductase (C4:0 forming)(mitochondrial) | H+ + NADPH + Acetoacetyl-ACP => NADP+ + (R)-3-Hydroxybutanoyl-[acyl-carrier protein] | mitochondrion | 1.1.1.100 | PHATRDRAFT_10306 | -
3-hydroxyacyl-[acyl-carrier-protein] dehydratase (C4:1(2E) forming)(mitochondrial) | (R)-3-Hydroxybutanoyl-[acyl-carrier protein] => H2O + But-2-enoyl-[acyl-carrier protein] | mitochondrion | - | PHATRDRAFT_44982 | -
Enoyl-[acyl-carrier-protein] reductase (NADH) (C4:0 forming)(mitochondrial) | H+ + NADH + But-2-enoyl-[acyl-carrier protein] => NAD+ + Butyryl-ACP (n-C4:0ACP) | mitochondrion | - | PHATRDRAFT_47536 | -
3-oxoacyl-[acyl-carrier-protein] synthase (C6:0 forming)(mitochondrial) | H+ + Malonyl-[acyl-carrier protein] + Butyryl-ACP (n-C4:0ACP) => CO2 + Acyl carrier protein + 3-Oxohexanoyl-[acyl-carrier protein] | mitochondrion | 2.3.1.86 | FABFb [PHATRDRAFT_18940] | -
3-oxoacyl-[acyl-carrier-protein] reductase (C6:0 forming)(mitochondrial) | H+ + NADPH + 3-Oxohexanoyl-[acyl-carrier protein] => NADP+ + (R)-3-Hydroxyhexanoyl-[acyl-carrier protein] | mitochondrion | 1.1.1.100, 2.3.1.-, 2.3.1.85 | PHATRDRAFT_10306 | -
3-hydroxyacyl-[acyl-carrier-protein] dehydratase (C6:1(2E) forming)(mitochondrial) | (R)-3-Hydroxyhexanoyl-[acyl-carrier protein] => H2O + Trans-Hex-2-enoyl-[acyl-carrier protein] | mitochondrion | - | PHATRDRAFT_44982 | -
Enoyl-[acyl-carrier-protein] reductase (NADH) (C6:0 forming)(mitochondrial) | H+ + NADH + Trans-Hex-2-enoyl-[acyl-carrier protein] => NAD+ + Hexanoyl-ACP (n-C6:0ACP) | mitochondrion | - | PHATRDRAFT_47536 | -
3-oxoacyl-[acyl-carrier-protein] synthase (C8:0 forming)(mitochondrial) | H+ + Malonyl-[acyl-carrier protein] + Hexanoyl-ACP (n-C6:0ACP) => CO2 + Acyl carrier protein + 3-Oxooctanoyl-[acyl-carrier protein] | mitochondrion | 2.3.1.86 | FABFb [PHATRDRAFT_18940] | -
3-oxoacyl-[acyl-carrier-protein] reductase (C8:0 forming)(mitochondrial) | H+ + NADPH + 3-Oxooctanoyl-[acyl-carrier protein] => NADP+ + (R)-3-Hydroxyoctanoyl-[acyl-carrier protein] | mitochondrion | 1.1.1.100, 2.3.1.-, 2.3.1.85 | PHATRDRAFT_10306 | -
3-hydroxyacyl-[acyl-carrier-protein] dehydratase (C8:1(2E) forming)(mitochondrial) | (R)-3-Hydroxyoctanoyl-[acyl-carrier protein] => H2O + Trans-Oct-2-enoyl-[acyl-carrier protein] | mitochondrion | - | PHATRDRAFT_44982 | -
Enoyl-[acyl-carrier-protein] reductase (NADH) (C8:0 forming)(mitochondrial) | H+ + NADH + Trans-Oct-2-enoyl-[acyl-carrier protein] => NAD+ + Octanoyl-ACP (n-C8:0ACP) | mitochondrion | - | PHATRDRAFT_47536 | -
3-oxoacyl-[acyl-carrier-protein] synthase (C10:0 forming)(mitochondrial) | H+ + Octanoyl-ACP (n-C8:0ACP) + Malonyl-[acyl-carrier protein] => CO2 + Acyl carrier protein + 3-Oxodecanoyl-[acyl-carrier protein] | mitochondrion | 2.3.1.86 | FABFb [PHATRDRAFT_18940] | -
3-oxoacyl-[acyl-carrier-protein] reductase (C10:0 forming)(mitochondrial) | H+ + NADPH + 3-Oxodecanoyl-[acyl-carrier protein] => NADP+ + (R)-3-Hydroxydecanoyl-[acyl-carrier protein] | mitochondrion | 1.1.1.100, 2.3.1.-, 2.3.1.85 | PHATRDRAFT_10306 | -
3-hydroxyacyl-[acyl-carrier-protein] dehydratase (C10:1(2E) forming)(mitochondrial) | (R)-3-Hydroxydecanoyl-[acyl-carrier protein] => H2O + Trans-Dec-2-enoyl-[acyl-carrier protein] | mitochondrion | - | PHATRDRAFT_44982 | -
Enoyl-[acyl-carrier-protein] reductase (NADH) (C10:0 forming)(mitochondrial) | H+ + NADH + Trans-Dec-2-enoyl-[acyl-carrier protein] => NAD+ + Decanoyl-ACP (n-C10:0ACP) | mitochondrion | - | PHATRDRAFT_47536 | -
3-oxoacyl-[acyl-carrier-protein] synthase (C12:0 forming)(mitochondrial) | H+ + Malonyl-[acyl-carrier protein] + Decanoyl-ACP (n-C10:0ACP) => CO2 + Acyl carrier protein + 3-Oxododecanoyl-[acyl-carrier protein] | mitochondrion | 2.3.1.86 | FABFb [PHATRDRAFT_18940] | -
3-oxoacyl-[acyl-carrier-protein] reductase (C12:0 forming)(mitochondrial) | H+ + NADPH + 3-Oxododecanoyl-[acyl-carrier protein] => NADP+ + (R)-3-Hydroxydodecanoyl-[acyl-carrier protein] | mitochondrion | 1.1.1.100, 2.3.1.-, 2.3.1.85 | PHATRDRAFT_10306 | -
3-hydroxyacyl-[acyl-carrier-protein] dehydratase (C12:1(2E) forming)(mitochondrial) | (R)-3-Hydroxydodecanoyl-[acyl-carrier protein] => H2O + Trans-Dodec-2-enoyl-[acyl-carrier protein] | mitochondrion | 4.2.1.61 | PHATRDRAFT_44982 | -
Enoyl-[acyl-carrier-protein] reductase (NADH) (C12:0 forming)(mitochondrial) | H+ + NADH + Trans-Dodec-2-enoyl-[acyl-carrier protein] => NAD+ + Dodecanoyl-ACP (n-C12:0ACP) | mitochondrion | - | PHATRDRAFT_47536 | -
3-oxoacyl-[acyl-carrier-protein] synthase (C14:0 forming)(mitochondrial) | H+ + Malonyl-[acyl-carrier protein] + Dodecanoyl-ACP (n-C12:0ACP) => CO2 + Acyl carrier protein + 3-Oxotetradecanoyl-[acyl-carrier protein] | mitochondrion | 2.3.1.86 | FABFb [PHATRDRAFT_18940] | -
3-oxoacyl-[acyl-carrier-protein] reductase (C14:0 forming)(mitochondrial) | H+ + NADPH + 3-Oxotetradecanoyl-[acyl-carrier protein] => NADP+ + (R)-3-Hydroxytetradecanoyl-[acyl-carrier protein] | mitochondrion | 1.1.1.100, 2.3.1.-, 2.3.1.85 | PHATRDRAFT_10306 | -
3-hydroxyacyl-[acyl-carrier-protein] dehydratase (C14:1(2E) forming)(mitochondrial) | (R)-3-Hydroxytetradecanoyl-[acyl-carrier protein] => H2O + Trans-Tetradec-2-enoyl-[acyl-carrier protein] | mitochondrion | 4.2.1.61 | PHATRDRAFT_44982 | -
Enoyl-[acyl-carrier-protein] reductase (NADH) (C14:0 forming)(mitochondrial) | H+ + NADH + Trans-Tetradec-2-enoyl-[acyl-carrier protein] => NAD+ + Myristoyl-ACP (n-C14:0ACP) | mitochondrion | - | PHATRDRAFT_47536 | -
3-oxoacyl-[acyl-carrier-protein] synthase (C16:0 forming)(mitochondrial) | H+ + Malonyl-[acyl-carrier protein] + Myristoyl-ACP (n-C14:0ACP) => CO2 + Acyl carrier protein + 3-Oxohexadecanoyl-[acyl-carrier protein] | mitochondrion | 2.3.1.86 | FABFb [PHATRDRAFT_18940] | -
3-oxoacyl-[acyl-carrier-protein] reductase (C16:0 forming)(mitochondrial) | H+ + NADPH + 3-Oxohexadecanoyl-[acyl-carrier protein] => NADP+ + R-3-hydroxypalmitoyl-[acyl-carrier protein] | mitochondrion | 1.1.1.100, 2.3.1.-, 2.3.1.85 | PHATRDRAFT_10306 | -
3-hydroxyacyl-[acyl-carrier-protein] dehydratase (C16:1(2E) forming)(mitochondrial) | R-3-hydroxypalmitoyl-[acyl-carrier protein] => H2O + Trans-Hexadec-2-enoyl-[acyl-carrier protein] | mitochondrion | 4.2.1.61 | PHATRDRAFT_44982 | -
Enoyl-[acyl-carrier-protein] reductase (NADH) (C16:0 forming)(mitochondrial) | H+ + NADH + Trans-Hexadec-2-enoyl-[acyl-carrier protein] => NAD+ + Palmitoyl-ACP (n-C16:0ACP) | mitochondrion | - | PHATRDRAFT_47536 | -
Fatty-acyl-ACP hydrolase (n-C16:0) | H2O + Palmitoyl-ACP (n-C16:0ACP) => H+ + Acyl carrier protein + Hexadecanoate (n-C16:0) | mitochondrion | - | PHATRDRAFT_draft765 | -
Long-chain acyl-CoA synthetase (16:0) | ATP + CoA + Hexadecanoate (n-C16:0) => Diphosphate + AMP + Palmitoyl-CoA (n-C16:0CoA) | mitochondrion | - | PHATRDRAFT_54151 | -
Proteolysis of btnccp, mitochondria | H2O + Holo-[carboxylase] => Apocarboxlase (no lys residue) + Biocyt c | mitochondrion | - | - | -
Accp formation, mitochondria | L-Lysine + Apocarboxlase (no lys residue) => H+ + H2O + Apo-carboxylase | mitochondrion | - | - | -
Biotinidase (biotin), mitochondrial | H2O + Biocyt c => L-Lysine + Biotin | mitochondrion | 3.5.1.12 | - | -

Genes: PHATRDRAFT_18064, FABD, FABFb, PHATRDRAFT_10306, PHATRDRAFT_44982, PHATRDRAFT_47536, PHATRDRAFT_draft765, PHATRDRAFT_54151

Subsystem: Fatty acid biosynthesis, mitochondria